Cardiolipin Biosynthesis CL(18:1(9Z)/18:4(6Z,9Z,12Z,15Z)/18:2(9Z,12Z)/20:3(11Z,14Z,17Z)) (SMP0653478)

Organism: Rattus norvegicus
Category: Metabolite Pathway / Metabolic

Description
Cardiolipin (CL) is an important component of the inner mitochondrial membrane where it constitutes about 20% of the total lipid composition. It is essential for the optimal function of numerous enzymes that are involved in mitochondrial energy metabolism (Wikipedia). Cardiolipin biosynthesis occurs mainly in the mitochondria, but there also exists an alternative synthesis route for CDP-diacylglycerol that takes place in the endoplasmic reticulum. This second route may supplement this pathway. All membrane-localized enzymes are coloured dark green in the image. First, dihydroxyacetone phosphate (or glycerone phosphate) from glycolysis is used by the cytosolic enzyme glycerol-3-phosphate dehydrogenase [NAD(+)] to synthesize sn-glycerol 3-phosphate. Second, the mitochondrial outer membrane enzyme glycerol-3-phosphate acyltransferase esterifies an acyl-group to the sn-1 position of sn-glycerol 3-phosphate to form 1-acyl-sn-glycerol 3-phosphate (lysophosphatidic acid or LPA). Third, the enzyme 1-acyl-sn-glycerol-3-phosphate acyltransferase converts LPA into phosphatidic acid (PA or 1,2-diacyl-sn-glycerol 3-phosphate) by esterifying an acyl-group to the sn-2 position of the glycerol backbone. PA is then transferred to the inner mitochondrial membrane to continue cardiolipin synthesis. Fourth, magnesium-dependent phosphatidate cytidylyltransferase catalyzes the conversion of PA into CDP-diacylglycerol. Fifth, CDP-diacylglycerol--glycerol-3-phosphate 3-phosphatidyltransferase synthesizes phosphatidylglycerophosphate (PGP). Sixth, phosphatidylglycerophosphatase and protein-tyrosine phosphatase dephosphorylates PGP to form phosphatidylglycerol (PG). Last, cardiolipin synthase catalyzes the synthesis of cardiolipin by transferring a phosphatidyl group from a second CDP-diacylglycerol to PG. It requires a divalent metal cation cofactor.

References
PMID 15057822, PMID 22673903, PMID 15489334, PMID 15632090